One subsystem of Lactobacillus fermentum strain SHI-2 (Tjmoutinho/Lactobacillus), a genome-scale metabolic model of Limosilactobacillus fermentum: 14 reactions and 14 genes.
The model file names no subsystems; reactions are grouped by the subsystem or pathway that their identifiers have in BiGG, VMH, KEGG or MetaCyc, so a group may be only a fragment of its pathway.

1. Methylthioadenosine methylthioribohydrolase, EC 3.2.2.16, 3.2.2.9
   H2O + 5-Methylthioadenosine <=> Adenine + 5-Methylthio-D-ribose  (cytosol)
   Genes: 1613_._156_._peg_._1939 and 1613_._156_._peg_._1939

2. S-Adenosyl-L-homocysteine homocysteinylribohydrolase, EC 3.2.2.9
   H2O + S-Adenosyl-homocysteine <=> Adenine + S-Ribosylhomocysteine  (cytosol)
   Genes: 1613_._156_._peg_._1939 and 1613_._156_._peg_._1939

3. L-Cysteine hydrogen-sulfide-lyase (deaminating; pyruvate-forming), EC 4.1.99.1, 4.4.1.1, 4.4.1.28
   H2O + L-Cysteine => NH3 + Pyruvate + H+ + H2S  (cytosol)
   Genes: 1613_._156_._peg_._1749 or 1613_._156_._peg_._616

4. O-acetyl-L-homoserine:hydrogen sulfide S-(3-amino-3-carboxypropyl)transferase, EC 2.5.1.49, 4.2.99.10
   H2S + O-Acetyl-L-homoserine => Acetate + Homocysteine  (cytosol)
   Genes: 1613_._156_._peg_._615

5. O-Acetyl-L-homoserine succinate-lyase (adding cysteine), EC 2.5.1.48
   L-Cysteine + O-Acetyl-L-homoserine <=> Acetate + H+ + Cystathionine  (cytosol)
   Genes: 1613_._156_._peg_._615

6. S-Adenosyl-L-methionine:L-homocysteine S-methyltransferase, EC 2.1.1.10
   S-Adenosyl-L-methionine + Homocysteine <=> S-Adenosyl-homocysteine + L-Methionine + H+  (cytosol)
   Genes: 1613_._156_._peg_._598

7. ATP:L-methionine S-adenosyltransferase, EC 2.5.1.6
   H2O + ATP + L-Methionine => Phosphate + PPi + S-Adenosyl-L-methionine + H+  (cytosol)
   Genes: 1613_._156_._peg_._1073

8. 2-keto-4-methylthiobutyrate transamination, EC 2.6.1.5, 2.6.1.57
   L-Glutamate + 4-methylthio 2-oxobutyrate <=> 2-Oxoglutarate + L-Methionine  (cytosol)
   Genes: 1613_._156_._peg_._823

9. 5-Methyltetrahydrofolate:L-homocysteine S-methyltransferase, EC 2.1.1.13
   L-Methionine + Tetrahydrofolate => Homocysteine + 5-Methyltetrahydrofolate  (cytosol)

10. Acetyl-CoA:L-homoserine O-acetyltransferase, EC 2.3.1.31
   Acetyl-CoA + L-Homoserine => CoA + O-Acetyl-L-homoserine  (cytosol)
   Genes: 1613_._156_._peg_._474

11. O-acetyl-L-homoserine acetate-lyase (L-homocysteine forming)
   H2S2O3 + O-Acetyl-L-homoserine + trdrd => Acetate + H+ + Sulfite + Homocysteine + trdox  (cytosol)
   Genes: 1613_._156_._peg_._615

12. 3-Mercaptolactate:NAD+ oxidoreductase, EC 1.1.1.27
   NAD + 3-Mercaptolactate <=> NADH + H+ + Mercaptopyruvate  (cytosol)
   Genes: 1613_._156_._peg_._1758 or 1613_._156_._peg_._1935 or 1613_._156_._peg_._625 or 1613_._156_._peg_._816

13. Succinyl-CoA:L-homoserine O-succinyltransferase, EC 2.3.1.46
   Succinyl-CoA + L-Homoserine => CoA + O-Succinyl-L-homoserine  (cytosol)
   Genes: 1613_._156_._peg_._601 or 1613_._156_._peg_._819

14. O-Succinyl-L-homoserine succinate-lyase (deaminating; 2-oxobutanoate-forming), EC 2.5.1.48, 4.3.1.-
   H2O + O-Succinyl-L-homoserine => NH3 + Succinate + H+ + 2-Oxobutyrate  (cytosol)
   Genes: 1613_._156_._peg_._615

Subsystem: Cysteine and methionine metabolism